Sulfur cycle - Corynebacterium pseudodiphtheriticum
KEGG pathway cpsp01320
Organism: Corynebacterium pseudodiphtheriticum (Prokaryotes > Bacteria > Actinomycetota > Corynebacterium)
Derived from the reference map by orthology, which does not show that the pathway is active here.
Only part of this genome's gene assignments is listed here.
Class: Pathway map

[Assimilatory sulfate reduction, sulfate => H2S (module M00176, partly present)]
(1) Sulfate => Adenylyl sulfate. ATP + Sulfate <=> Diphosphate + Adenylyl sulfate (R00529, EC 2.7.7.4). Catalysed by sulfate adenylyltransferase subunit 1: L9H27_10270; sulfate adenylyltransferase subunit 2: L9H27_10275.
(2) Adenylyl sulfate => 3'-Phosphoadenylyl sulfate. Reaction R00509.
(3) 3'-Phosphoadenylyl sulfate => Sulfite. Thioredoxin + 3'-Phosphoadenylyl sulfate <=> Thioredoxin disulfide + Sulfite + Adenosine 3',5'-bisphosphate (R02021, EC 1.8.4.8). Catalysed by phosphoadenosine phosphosulfate reductase: L9H27_10280.
(4) Sulfite => Hydrogen sulfide. Hydrogen sulfide + 6 Oxidized ferredoxin + 3 H2O <=> Sulfite + 6 Reduced ferredoxin + 6 H+ (R00859, EC 1.8.7.1). Catalysed by sulfite reductase (ferredoxin): L9H27_10285.

[Further reactions]
  Hydrogen sulfide => L-Cysteine. O-Acetyl-L-serine + Hydrogen sulfide <=> L-Cysteine + Acetate (R00897, EC 2.5.1.47). Catalysed by cysteine synthase: cysK (L9H27_02170).

[Modules complete in this genome]
  Cysteine biosynthesis, serine => cysteine (M00021)
